Arginine and proline metabolism in Helicobacter pylori oki673
Subsystem of 1382925.3 (emmamglass/PATHGENN), a genome-scale metabolic model of Helicobacter pylori oki673. It holds 18 reactions and 14 genes.
The model file names no subsystems; reactions are grouped by the subsystem or pathway that their identifiers have in BiGG, VMH, KEGG or MetaCyc, so a group may be only a fragment of its pathway.
Identifiers like hpye:HPOKI154_07935 are KEGG genes, often of other species, which seem to stand in for this genome's matching genes.

1. carboxyspermidine carboxy-lyase (spermidine-forming) (rxn15949_c), EC 4.1.1.-, 4.1.1.96
   (2S)-2-amino-5-[(3-aminopropyl)amino]pentanoate + H+ → CO2 + Spermidine  (cytosol)
   Genes: hpye:HPOKI154_07935

2. carboxynorspermidine carboxy-lyase (norspermidine-forming) (rxn15950_c), EC 4.1.1.-, 4.1.1.96
   (2S)-2-amino-4-[(3-aminopropyl)amino]butanoate + H+ → Bis(3-aminopropyl)amine + CO2  (cytosol)
   Genes: hpye:HPOKI154_07935

3. L-Glutamate 5-semialdehyde:NAD+ oxidoreductase (rxn33820_c), EC 1.2.1.88, 1.5.1.12
   L-Glutamate5-semialdehyde + H2O + NAD ⇌ NADH + L-Glutamate + 2 H+  (cytosol)
   Genes: hpyg:HPOKI673_00325

4. L-erythro-4-Hydroxyglutamate:2-oxoglutarate aminotransferase (rxn32253_c), EC 2.6.1.1, 2.6.1.23
   (2S,4R)-2-amino-4-hydroxypentanedioate + 2-Oxoglutarate ⇌ (2R)-2-hydroxy-4-oxopentanedioate + L-Glutamate  (cytosol)
   Genes: hpyg:HPOKI673_03410

5. Amino-Acid N-Acetyltransferase (rxn33610_c), EC 2.3.1.1
   Acetyl-CoA + L-Glutamate → N-Acetyl-L-glutamate + CoA + H+  (cytosol)
   Genes: hya:HY04AAS1_1095

6. L-erythro-4-Hydroxyglutamate:NAD+ oxidoreductase (rxn03424_c), EC 1.5.1.12, 1.5.99.8
   4-Hydroxy-L-glutamate + NADH + 2 H+ ⇌ L-4-Hydroxyglutamatesemialdehyde + H2O + NAD  (cytosol)
   Genes: hpyg:HPOKI673_00325

7. ARGDC (rxn35371_c), EC 4.1.1.19
   L-Arginine + H+ ⇌ Agmatine + CO2  (cytosol)
   Genes: hpyg:HPOKI673_05095

8. AGMATINE-DEIMINASE-RXN (rxn30602_c), EC 3.5.3.12
   H2O + Agmatine → NH3 + N-Carbamoylputrescine  (cytosol)
   Genes: hpyg:HPOKI673_07780

9. N-Carbamoylputrescine amidohydrolase (rxn00853_c), EC 3.5.1.53
   N-Carbamoylputrescine + H2O + 2 H+ → Putrescine + CO2 + NH3  (cytosol)
   Genes: hpye:HPOKI154_03845

10. 4-Guanidinobutanamide amidohydrolase (rxn38142_c), EC 3.5.1.4
   4-Guanidinobutanamide + H2O → 4-Guanidinobutanoate + NH3  (cytosol)
   Genes: hpj:jhp_0279

11. Creatinine iminohydrolase (rxn02090_c), EC 3.5.4.1, 3.5.4.21
   Creatinine + H2O + H+ ⇌ N-Methylhydantoin + NH3  (cytosol)
   Genes: loki:Lokiarch_40350

12. N-Methylimidazolidine-2,4-dione amidohydrolase (ATP-hydrolysing) (rxn02281_c), EC 3.5.2.14
   2 H2O + ATP + N-Methylhydantoin → ADP + Phosphate + N-Carbamoylsarcosine + 2 H+  (cytosol)
   Genes: hpy:HP0695 or bts:Btus_1120

13. Proline Racemase (rxn00933_c), EC 5.1.1.4
   L-Proline → D-Proline  (cytosol)
   Genes: hdi:HDIA_0807

14. 1-pyrroline-5-carboxylate reductase (rxn38909_c), EC 1.5.1.2
   NADP + L-Proline ⇌ NADPH + 2 H+ + 1-Pyrroline-5-carboxylate  (cytosol)
   Genes: hpyg:HPOKI673_05765

15. 1-pyrroline-5-carboxylate reductase (rxn38910_c), EC 1.5.1.2
   NAD + L-Proline ⇌ NADH + 2 H+ + 1-Pyrroline-5-carboxylate  (cytosol)
   Genes: hpyg:HPOKI673_05765

16. HPROa (rxn30397_c), EC 1.5.1.2
   trans-4-Hydroxy-L-proline + NAD ⇌ 3-Hydroxy-L-1-pyrroline-5-carboxylate + NADH + 2 H+  (cytosol)
   Genes: hpyg:HPOKI673_05765

17. L-hydroxyproline dehydrogenase (NADP) (rxn30398_c), EC 1.5.1.2
   NADP + trans-4-Hydroxy-L-proline ⇌ NADPH + 2 H+ + 3-Hydroxy-L-1-pyrroline-5-carboxylate  (cytosol)
   Genes: hpyg:HPOKI673_05765

18. ARGINASE-RXN (rxn31988_c), EC 3.5.3.1
   H2O + L-Arginine ⇌ Ornithine + Urea  (cytosol)
   Genes: hpyg:HPOKI673_07700

Genes: hpy:HP0695, bts:Btus_1120, hpye:HPOKI154_07935, hpyg:HPOKI673_00325, hpyg:HPOKI673_03410, hpyg:HPOKI673_05095, hpye:HPOKI154_03845, hpyg:HPOKI673_07780, hpj:jhp_0279, loki:Lokiarch_40350, hdi:HDIA_0807, hpyg:HPOKI673_05765, hya:HY04AAS1_1095, hpyg:HPOKI673_07700